# Cardiolipin Biosynthesis CL(i-12:0/i-15:0/a-21:0/i-22:0)[rac] (SMP0401556)

Organism: Homo sapiens
Category: Metabolite Pathway / Metabolic

## Description
Cardiolipin (CL) is an important component of the inner mitochondrial membrane where it constitutes about 20% of the total lipid composition. It is essential for the optimal function of numerous enzymes that are involved in mitochondrial energy metabolism (Wikipedia). Cardiolipin biosynthesis occurs mainly in the mitochondria, but there also exists an alternative synthesis route for CDP-diacylglycerol that takes place in the endoplasmic reticulum. This second route may supplement this pathway. All membrane-localized enzymes are coloured dark green in the image. First, dihydroxyacetone phosphate (or glycerone phosphate) from glycolysis is used by the cytosolic enzyme glycerol-3-phosphate dehydrogenase [NAD(+)] to synthesize sn-glycerol 3-phosphate. Second, the mitochondrial outer membrane enzyme glycerol-3-phosphate acyltransferase esterifies an acyl-group to the sn-1 position of sn-glycerol 3-phosphate to form 1-acyl-sn-glycerol 3-phosphate (lysophosphatidic acid or LPA). Third, the enzyme 1-acyl-sn-glycerol-3-phosphate acyltransferase converts LPA into phosphatidic acid (PA or 1,2-diacyl-sn-glycerol 3-phosphate) by esterifying an acyl-group to the sn-2 position of the glycerol backbone. PA is then transferred to the inner mitochondrial membrane to continue cardiolipin synthesis. Fourth, magnesium-dependent phosphatidate cytidylyltransferase catalyzes the conversion of PA into CDP-diacylglycerol. Fifth, CDP-diacylglycerol--glycerol-3-phosphate 3-phosphatidyltransferase synthesizes phosphatidylglycerophosphate (PGP). Sixth, phosphatidylglycerophosphatase and protein-tyrosine phosphatase dephosphorylates PGP to form phosphatidylglycerol (PG). Last, cardiolipin synthase catalyzes the synthesis of cardiolipin by transferring a phosphatidyl group from a second CDP-diacylglycerol to PG. It requires a divalent metal cation cofactor.

## Proteins
Glycerol-3-phosphate dehydrogenase [NAD(+)], cytoplasmic (GPD1, P21695); 1-Acyl-sn-glycerol-3-phosphate acyltransferase epsilon (AGPAT5, Q9NUQ2); Phosphatidate cytidylyltransferase 2 (CDS2, O95674); CDP-diacylglycerol--glycerol-3-phosphate 3-phosphatidyltransferase, mitochondrial (PGS1, Q32NB8); Phosphatidylglycerophosphatase and protein-tyrosine phosphatase 1 (PTPMT1, Q8WUK0); Cardiolipin synthase (CRLS1, Q9UJA2); Glycerol-3-phosphate acyltransferase

## Genes in the diagram
GPAM

## Metabolites
CDP-DG(a-21:0/i-22:0); CDP-DG(i-12:0/i-15:0); Coenzyme A; Cytidine monophosphate; Cytidine triphosphate; Dihydroxyacetone phosphate; Glycerol 3-phosphate; Hydrogen Ion; Isododecanoyl-CoA; Isopentadecanoyl-CoA; LysoPA(i-12:0/0:0); NAD; NADH; PA(i-12:0/i-15:0); PG(16:0/16:0); PGP(i-12:0/i-15:0); Phosphate; Pyrophosphate; Water

## Reactions among these elements
1. Dihydroxyacetone phosphate + NADH => Glycerol 3-phosphate + NAD; enzyme: Glycerol-3-phosphate dehydrogenase [NAD(+)], cytoplasmic (GPD1)
2. Isododecanoyl-CoA + Glycerol 3-phosphate => Coenzyme A + LysoPA(i-12:0/0:0); enzyme: Glycerol-3-phosphate acyltransferase (GPAM)
3. LysoPA(i-12:0/0:0) + Isopentadecanoyl-CoA => PA(i-12:0/i-15:0) + Coenzyme A; enzyme: 1-Acyl-sn-glycerol-3-phosphate acyltransferase epsilon (AGPAT5)
4. Cytidine triphosphate + PA(i-12:0/i-15:0) => Pyrophosphate + CDP-DG(i-12:0/i-15:0); enzyme: Phosphatidate cytidylyltransferase 2 (CDS2)
5. CDP-DG(i-12:0/i-15:0) + Glycerol 3-phosphate => PGP(i-12:0/i-15:0) + Cytidine monophosphate; enzyme: CDP-diacylglycerol--glycerol-3-phosphate 3-phosphatidyltransferase, mitochondrial (PGS1)

## References
PMID 16678169, PMID 21173190, PMID 22409430, PMID 16460752, PMID 24549054, PMID 7772607, PMID 14702039, PMID 17974005